1382920.3 (emmamglass/Bacterial_Pathogens_GENRE_Database): One carbon pool by folate
Organism: Helicobacter pylori oki102
4 reactions and 4 genes.
The model file names no subsystems; reactions are grouped by the subsystem or pathway that their identifiers have in BiGG, VMH, KEGG or MetaCyc, so a group may be only a fragment of its pathway.
Gene identifiers with a prefix, such as hpyb:HPOKI102_04130, appear to be sequence matches in KEGG and can belong to other species.

- H+ + 10-Formyltetrahydrofolate <-> 5-10-Methenyltetrahydrofolate + H2O in the cytosol. Methenyltetrahydrofolate Cyclohydrolase (EC 3.5.4.9), encoded by hpyb:HPOKI102_04130.
- NADPH + 5-10-Methenyltetrahydrofolate <-> 5-10-Methylenetetrahydrofolate + NADP in the cytosol. Methylenetetrahydrofolate Dehydrogenase (Nadp+) (EC 1.5.1.5), encoded by hpyb:HPOKI102_04130.
- 10-Formyltetrahydrofolate + L-Methionyl-tRNA <-> N-Formylmethionyl-tRNA + H+ + Tetrahydrofolate in the cytosol. 10-Formyltetrahydrofolate:L-methionyl-tRNA N-formyltransferase (EC 2.1.2.9), encoded by exm:U719_10860 or hpyb:HPOKI102_06010.
- ATP + 5-Formyltetrahydrofolate -> ADP + Phosphate + 5-10-Methenyltetrahydrofolate in the cytosol. 5-Formyltetrahydrofolate Cyclo-Ligase (EC 6.3.3.2), encoded by hpyb:HPOKI102_03235.